One subsystem of AGORA 1.03 Faecalibacterium cf. prausnitzii KLE1255, a genome-scale metabolic model of Faecalibacterium cf. prausnitzii KLE1255: 15 reactions and 19 genes.

- 2 ATP + L-glutamine + H2O + Bicarbonate => 2 ADP + Carbamoyl phosphate + L-glutamate(1-) + 2 H+ + phosphate in the cytosol. Carbamoyl-Phosphate Synthase (Glutamine-Hydrolysing) (EC 6.3.5.5), encoded by 748224.3.peg.1884 and 748224.3.peg.1885.
- L-aspartate(1-) + Carbamoyl phosphate => N-Carbamoyl-L-aspartate + H+ + phosphate in the cytosol. aspartate carbamoyltransferase (EC 2.1.3.2), encoded by 748224.3.peg.1042 or 748224.3.peg.2379.
- (S)-dihydroorotate + H2O <=> N-Carbamoyl-L-aspartate + H+ in the cytosol. Dihydroorotase (EC 3.5.2.3), encoded by 748224.3.peg.1879.
- ATP + L-glutamine + H2O + UTP => ADP + CTP + L-glutamate(1-) + 2 H+ + phosphate in the cytosol. CTP Synthase (Glutamine) (EC 6.3.4.2), encoded by 748224.3.peg.108.
- (S)-dihydroorotate + Ubiquinone-8 => Orotate + Ubiquinol-8 in the cytosol. dihydoorotic acid dehydrogenase (quinone8), encoded by 748224.3.peg.1881 and 748224.3.peg.1882.
- Orotate + 5-Phospho-alpha-D-ribose 1-diphosphate => Orotidine 5-phosphate + Diphosphate in the cytosol. Orotidine-5-phosphate pyrophosphate phosphoribosyltransferase, encoded by 748224.3.peg.1883.
- H+ + Orotidine 5-phosphate => CO2 + UMP in the cytosol. Orotidine-5-Phosphate Decarboxylase (EC 4.1.1.23), encoded by 748224.3.peg.1880.
- (S)-dihydroorotate + Menaquinone 8 => Menaquinol 8 + Orotate in the cytosol. dihydroorotic acid (menaquinone-8), encoded by 748224.3.peg.1881 and 748224.3.peg.1882.
- (S)-dihydroorotate + Fumarate => Orotate + Succinate in the cytosol. Fumarate dependent DHORD (EC 1.3.98.1), no gene assigned.
- (S)-dihydroorotate + O2 => Hydrogen peroxide + Orotate in the cytosol. (S)-Dihydroorotateoxygen oxidoreductase (EC 1.3.99.11), encoded by 748224.3.peg.1881 and 748224.3.peg.1882.
- ATP + Uridine => ADP + H+ + UMP in the cytosol. Uridine Kinase (ATP:Uridine) (EC 2.7.1.213, 2.7.1.48), encoded by 748224.3.peg.1940 or 748224.3.peg.309.
- GTP + Uridine => GDP + H+ + UMP in the cytosol. uridine kinase (GTP:Uridine) (EC 2.7.1.48), encoded by 748224.3.peg.1940 or 748224.3.peg.309.
- ITP(3-) + Uridine => H+ + IDP(3-) + UMP in the cytosol. Urik3 (EC 2.7.1.48), encoded by 748224.3.peg.1940 or 748224.3.peg.309.
- dTTP + Uridine => dTDP + H+ + UMP in the cytosol. uridine kinase (dTTP:Uridine), no gene assigned.
- alpha-D-Ribose 5-phosphate + uracil <=> H2O + Pseudouridine 5-phosphate in the cytosol. yUMP synthetase, encoded by (748224.3.peg.1047 and 748224.3.peg.1100 and 748224.3.peg.1221 and 748224.3.peg.2101) or (748224.3.peg.1047 and 748224.3.peg.1221 and 748224.3.peg.1605 and 748224.3.peg.2101 and 748224.3.peg.2322 and 748224.3.peg.2589).

Subsystem: Pyrimidine synthesis